Phenylalanine metabolism in Bifidobacterium breve NCFB 2258
Subsystem of AGORA2 Bifidobacterium breve NCFB 2258, a genome-scale metabolic model of Bifidobacterium breve NCFB 2258, version 2.01. It holds 10 reactions and 10 genes.

1. 3-deoxy-D-arabino-heptulosonate 7-phosphate synthetase, EC 4.1.2.15
   D-Erythrose 4-phosphate + H2O + Phosphoenolpyruvate => 2-Dehydro-3-deoxy-D-arabino-heptonate 7-phosphate + phosphate  (cytosol)
   Genes: unknown gene and (B2258_RS08560 or B2258_RS08565) and unknown gene
   MetaNetX MNXR1486

2. 3-dehydroquinate synthase, EC 4.2.3.4
   2-Dehydro-3-deoxy-D-arabino-heptonate 7-phosphate => 3-Dehydroquinate + phosphate  (cytosol)
   Genes: B2258_RS04370
   MetaNetX MNXR1594

3. 3-dehydroquinate dehydratase, irreversible, EC 4.2.1.10
   3-Dehydroquinate => 3-Dehydroshikimate + H2O  (cytosol)
   Genes: B2258_RS04375
   MetaNetX MNXR55233

4. shikimate dehydrogenase, EC 1.1.1.25
   3-Dehydroshikimate + H+ + NADPH <=> NADP+ + Shikimate  (cytosol)
   Genes: B2258_RS04790
   MetaNetX MNXR55917

5. shikimate kinase, EC 2.7.1.71
   ATP + Shikimate => ADP + H+ + Shikimate 5-phosphate  (cytosol)
   Genes: B2258_RS04370
   MetaNetX MNXR4842

6. 3-phosphoshikimate 1-carboxyvinyltransferase, EC 2.5.1.19
   Phosphoenolpyruvate + Shikimate 5-phosphate <=> 5-O-(1-Carboxyvinyl)-3-phosphoshikimate + phosphate  (cytosol)
   Genes: B2258_RS03720
   MetaNetX MNXR4464

7. chorismate synthase, EC 4.2.3.5
   5-O-(1-Carboxyvinyl)-3-phosphoshikimate => chorismate + phosphate  (cytosol)
   Genes: B2258_RS04365
   MetaNetX MNXR1160

8. L-arogenate:2-oxoglutarate aminotransferase, EC 2.6.1.57
   L-Arogenate + Oxaloacetate <=> L-aspartate + Prephenate  (cytosol)
   Genes: B2258_RS04775
   MetaNetX MNXR8691

9. prephenate dehydratase, EC 4.2.1.51
   H+ + Prephenate => CO2 + H2O + keto-phenylpyruvate  (cytosol)
   Genes: B2258_RS05935
   MetaNetX MNXR4404

10. Phenylalanine Transaminase, EC 2.6.1.1, 2.6.1.42, 2.6.1.5, 2.6.1.57, 2.6.1.58, 2.6.1.9
   2-Oxoglutarate + L-phenylalanine <=> L-glutamate + keto-phenylpyruvate  (cytosol)
   Genes: B2258_RS04775 or (B2258_RS06310 and unknown gene)
   Rhea 25155; KEGG R00694; MetaNetX MNXR102631

Genes: B2258_RS04365, B2258_RS08560, B2258_RS08565, B2258_RS04370, B2258_RS04375, B2258_RS04775, B2258_RS06310, B2258_RS05935, B2258_RS03720, B2258_RS04790